Organism: Saccharomyces cerevisiae
Category: Metabolic

## Description
The biosynthesis of cardiolipin (CL) begins in the endoplasmic reticulum. Glycerone phosphate interacts with an NADPH resulting in the release of NADP and glycerol 3-phosphate. Glycerol 3-phosphate reacts with glycerol-3-phosphate O-acyltransferase resulting in the release of 1-acyl-sn-glycerol 3-phosphate (lysophosphatidic acid or LysoPA). The resulting compound reacts with an acyl-CoA via lysophosphatidate acyltransferase, resulting in the release of a phosphatidic acid (PA or 1,2-diacyl-sn-glycerol 3-phosphate). Phosphatidic acid is transported to the mitochondrial outer membrane. Once in, it gets transported into the mitochondrial inner membrane. The phosphatidic acid reacts with cytidine triphosphate through a phosphatidate cytidyltransferase resulting in the release of a CDP-diacylglycerol (CDP-DG). The resulting compound reacts with a glycerol 3-phosphate through a CDP-diacylglycerol-glycerol-3-phosphate 3-phosphatidyltransferase resulting in the release of cytidine monophosphate and phosphatidylglycerophosphate (PGP). PGP reacts with phosphatidylglycerophosphatase GEP4 resulting in the release of phosphatidylglycerol (PG). PG reacts with a CDP-DG through a cardiolipin synthase resulting in the release of CL and cytidine monophosphate. Cardiolipin remodelling begins with the removal of an acyl chain to form 1-monolysocardiolipin (1-MLCL) via the lipase Cld1p. This is followed by the enzyme Taz1p transferring an acyl chain from a phospholipid (e.g. phosphatidylcholine) to reform cardiolipin.

## Proteins
Glycerol-3-phosphate O-acyltransferase 2 (GPT2, P36148); Glycerol-3-phosphate O-acyltransferase 1 (SCT1, P32784); acyl-CoA:lyso-phospholipid acyltransferase (ALE1, Q08548); Probable 1-acyl-sn-glycerol-3-phosphate acyltransferase (SLC1, P33333); Lipase 4 (TGL4, P36165); Lysophosphatidic acid:oleoyl-CoA acyltransferase 1 (LOA1, Q06508); Lipase 5 (TGL5, Q12043); CDP-diacylglycerol--glycerol-3-phosphate 3-phosphatidyltransferase (PGS1, P25578); Phosphatidate cytidylyltransferase, mitochondrial (TAM41, P53230); Phosphatidylglycerophosphatase GEP4, mitochondrial (GEP4, P38812); Protein UPS1, mitochondrial (UPS1, Q05776); Mitochondrial distribution and morphology protein 34 (MDM34, P53083); Phosphatidate cytidylyltransferase (CDS1, P38221); Mitochondrial distribution and morphology protein 35 (MDM35, O60200); Maintenance of mitochondrial morphology protein 1 (MMM1, P41800); Mitochondrial distribution and morphology protein 10 (MDM10, P18409); Mitochondrial distribution and morphology protein 12 (MDM12, Q92328); Cardiolipin synthase (CMP-forming) (CRD1, Q07560); lipase Cldp1 (CENPK1137D_3078, N1P9W4); transacylase Taz1p (CENPK1137D_1833, N1NWI7)

## Metabolites
(2E)-Hexadecenoyl-CoA; 1-MLCL(0:0/16:0/16:0/16:0); 1-palmitoylglycerol 3-phosphate; 2-MLCL(16:0/16:0/16:0/0:0); CDP-DG(14:0/16:0); CDP-DG(18:1(11Z)/22:1(9Z)); CL(14:0/16:0/18:1(11Z)/22:1(9Z)); Coenzyme A; Cytidine monophosphate; Cytidine triphosphate; Glycerol 3-phosphate; Glycerone phosphate; Hydrogen Ion; NADP; NADPH; PA(14:0/16:0); PG(14:0/16:0); PGP(14:0/16:0); Palmityl-CoA; Phosphate; Pyrophosphate; Water

## Steps
1. Hydrogen Ion + Glycerone phosphate + NADPH => NADP + Glycerol 3-phosphate
2. (2E)-Hexadecenoyl-CoA + Glycerol 3-phosphate => Coenzyme A + 1-palmitoylglycerol 3-phosphate; catalysed by Glycerol-3-phosphate O-acyltransferase (GPT2, SCT1)
3. Palmityl-CoA + 1-palmitoylglycerol 3-phosphate => Coenzyme A + PA(14:0/16:0); catalysed by oleoyl-CoA: lysophosphatidate acyltransferase (LOA1, ALE1, TGL4, SLC1, TGL5)
4. Transport: PA(14:0/16:0) [Mitochondrial Outer Membrane] => PA(14:0/16:0) [Inner Membrane]; transporter: Ups1/Mdm35p heterodimer (UPS1, MDM35)
5. Transport: PA(14:0/16:0) [Endoplasmic Reticulum] => PA(14:0/16:0) [Mitochondrial Outer Membrane]; transporter: ERMES COMPLEX (MMM1, MDM12, MDM10, MDM34)
6. Cytidine triphosphate + Hydrogen Ion + PA(14:0/16:0) => CDP-DG(14:0/16:0) + Pyrophosphate; catalysed by Phosphatidate cytidylyltransferase (CDS1, TAM41); EC 2.7.7.41
7. CDP-DG(14:0/16:0) + Glycerol 3-phosphate => PGP(14:0/16:0) + Cytidine monophosphate + Hydrogen Ion; catalysed by CDP-diacylglycerol--glycerol-3-phosphate 3-phosphatidyltransferase (PGS1); EC 2.7.8.5
8. PGP(14:0/16:0) + Water => PG(14:0/16:0) + Phosphate; catalysed by Phosphatidylglycerophosphatase GEP4, mitochondrial (GEP4); EC 3.1.3.27
9. CDP-DG(18:1(11Z)/22:1(9Z)) + PG(14:0/16:0) => Cytidine monophosphate + Hydrogen Ion + CL(14:0/16:0/18:1(11Z)/22:1(9Z)); catalysed by Cardiolipin synthase (CMP-forming) (CRD1); EC 2.7.8.41
10. CL(14:0/16:0/18:1(11Z)/22:1(9Z)) => CL(14:0/16:0/18:1(11Z)/22:1(9Z)) (the change is not specified)
11. CL(14:0/16:0/18:1(11Z)/22:1(9Z)) => 1-MLCL(0:0/16:0/16:0/16:0); catalysed by lipase Cldp1 (CENPK1137D_3078)
12. 1-MLCL(0:0/16:0/16:0/16:0) => 2-MLCL(16:0/16:0/16:0/0:0)
13. 2-MLCL(16:0/16:0/16:0/0:0) => 2-MLCL(16:0/16:0/16:0/0:0) (the change is not specified)
14. 2-MLCL(16:0/16:0/16:0/0:0) => CL(14:0/16:0/18:1(11Z)/22:1(9Z)); catalysed by transacylase Taz1p (CENPK1137D_1833)

Pathway: Cardiolipin Biosynthesis CL(14:0/16:0/18:1(11Z)/22:1(9Z)) (SMP0008169, PW009027)